A KEGG organism pathway
Organism: Paenibacillus sp. IHBB 10380 (Prokaryotes > Bacteria > Bacilli > Paenibacillus)
Derived from the reference map by orthology, which does not show that the pathway is active here.

[Reactions]
* L-Formylkynurenine => L-Kynurenine. L-Formylkynurenine + H2O <=> Formate + L-Kynurenine (R01959, EC 3.5.1.9). Catalysed by arylformamidase: UB51_08645.
* 3-Hydroxyanthranilate => Cinnavalininate. 2 3-Hydroxyanthranilate + 4 Oxygen <=> Cinnavalininate + 2 Superoxide + 2 Hydrogen peroxide + 2 H+ (R02670, EC 1.11.1.6). Catalysed by catalase: UB51_24895.
* Indole-3-acetaldehyde => Indole-3-acetate. Indole-3-acetaldehyde + NAD+ + H2O <=> Indole-3-acetate + NADH + H+ (R02678, EC 1.2.1.3). Catalysed by aldehyde dehydrogenase (NAD+): UB51_20665.
* (Indol-3-yl)acetamide => Indole-3-acetate. (Indol-3-yl)acetamide + H2O <=> Indole-3-acetate + Ammonia (R03096, EC 3.5.1.4). Catalysed by amidase: UB51_23025, UB51_02885, UB51_07390.
* Formylanthranilate => Anthranilate. Formylanthranilate + H2O <=> Formate + Anthranilate (R00988, EC 3.5.1.9). Catalysed by arylformamidase: UB51_08645.
* 2-Oxoadipate => Glutaryl-CoA. 2-Oxoadipate + CoA + NAD+ <=> Glutaryl-CoA + CO2 + NADH + H+ (R01933, EC 1.2.1.-). Catalysed by dihydrolipoyl dehydrogenase: UB51_05025, UB51_15000, UB51_07370; 2-oxoglutarate dehydrogenase E2 component (dihydrolipoamide succinyltransferase): UB51_15980.
* 5-Hydroxy-N-formylkynurenine => 5-Hydroxykynurenine. 5-Hydroxy-N-formylkynurenine + H2O <=> 5-Hydroxykynurenine + Formate (R04911, EC 3.5.1.9). Catalysed by arylformamidase: UB51_08645.
* 5-Hydroxyindoleacetaldehyde => 5-Hydroxyindoleacetate. 5-Hydroxyindoleacetaldehyde + NAD+ + H2O <=> 5-Hydroxyindoleacetate + H+ + NADH (R04903, EC 1.2.1.3). Catalysed by aldehyde dehydrogenase (NAD+): UB51_20665.
* Melatonin => 6-Hydroxymelatonin. Melatonin + [Reduced NADPH---hemoprotein reductase] + Oxygen <=> 6-Hydroxymelatonin + [Oxidized NADPH---hemoprotein reductase] + H2O (R03629, EC 1.14.14.1). Catalysed by cytochrome P450 / NADPH-cytochrome P450 reductase: UB51_10470.

The pathway described above: Tryptophan metabolism - Paenibacillus sp. IHBB 10380
KEGG pathway pih00380
Class: Metabolism > Amino acid metabolism
